Path2Models BMID000000140541: Starch and sucrose metabolism
Organism: Baumannia cicadellinicola subsp. Homalodisca coagulata
1 reaction and 2 genes.
The model assigns no subsystems; reactions are grouped by the KEGG pathway of their KEGG reaction, so a group may be only a fragment of its pathway. Arrows are two-way because the pipeline did not curate directions.

- beta-D-fructofuranose 6-phosphate(2-) <-> alpha-D-glucose 6-phosphate(2-) in the intracellular. alpha-D-Glucose 6-phosphate ketol-isomerase (EC 5.3.1.9), encoded by BCI_0012 or MetaCyc_GI6Q_12_MONOMER.